Cardiolipin Biosynthesis CL(16:0/a-17:0/i-24:0/25:0) (SMP0208505)

Organism: Homo sapiens
Category: Metabolite Pathway / Metabolic

Summary:
Cardiolipin (CL) is an important component of the inner mitochondrial membrane where it constitutes about 20% of the total lipid composition. It is essential for the optimal function of numerous enzymes that are involved in mitochondrial energy metabolism (Wikipedia). Cardiolipin biosynthesis occurs mainly in the mitochondria, but there also exists an alternative synthesis route for CDP-diacylglycerol that takes place in the endoplasmic reticulum. This second route may supplement this pathway. All membrane-localized enzymes are coloured dark green in the image. First, dihydroxyacetone phosphate (or glycerone phosphate) from glycolysis is used by the cytosolic enzyme glycerol-3-phosphate dehydrogenase [NAD(+)] to synthesize sn-glycerol 3-phosphate. Second, the mitochondrial outer membrane enzyme glycerol-3-phosphate acyltransferase esterifies an acyl-group to the sn-1 position of sn-glycerol 3-phosphate to form 1-acyl-sn-glycerol 3-phosphate (lysophosphatidic acid or LPA). Third, the enzyme 1-acyl-sn-glycerol-3-phosphate acyltransferase converts LPA into phosphatidic acid (PA or 1,2-diacyl-sn-glycerol 3-phosphate) by esterifying an acyl-group to the sn-2 position of the glycerol backbone. PA is then transferred to the inner mitochondrial membrane to continue cardiolipin synthesis. Fourth, magnesium-dependent phosphatidate cytidylyltransferase catalyzes the conversion of PA into CDP-diacylglycerol. Fifth, CDP-diacylglycerol--glycerol-3-phosphate 3-phosphatidyltransferase synthesizes phosphatidylglycerophosphate (PGP). Sixth, phosphatidylglycerophosphatase and protein-tyrosine phosphatase dephosphorylates PGP to form phosphatidylglycerol (PG). Last, cardiolipin synthase catalyzes the synthesis of cardiolipin by transferring a phosphatidyl group from a second CDP-diacylglycerol to PG. It requires a divalent metal cation cofactor.

References:
PMID 16678169, PMID 21173190, PMID 22409430, PMID 16460752, PMID 24549054, PMID 7772607, PMID 14702039, PMID 17974005